One subsystem of AGORA2 Moraxella catarrhalis 12P80B1, a genome-scale metabolic model of Moraxella catarrhalis 12P80B1, version 2.01: 11 reactions and 8 genes.
Reactions are grouped by the subsystem they have in other AGORA2 strains.

- apoprotein + CoA -> acyl carrier protein + H+ + adenosine 3,5-bismonophosphate(4-) in the cytoplasm. acyl-carrier protein synthase (EC 2.7.8.7), no gene assigned. MetaNetX MNXR81542.
- 3-methyl-2-oxobutanoate + H2O + 5,10-Methylenetetrahydrofolate -> 2-Dehydropantoate + 5,6,7,8-Tetrahydrofolate in the cytoplasm. 3-methyl-2-oxobutanoate hydroxymethyltransferase (EC 2.1.2.11), encoded by 857577.3.52.peg. MetaNetX MNXR3626.
- 2-Dehydropantoate + H+ + NADPH <-> NADP+ + (R)-Pantoate in the cytoplasm. 2 dehydropantoate 2 reductase (EC 1.1.1.169), encoded by E9O_03809. MetaNetX MNXR1788.
- beta-alanine + ATP + (R)-Pantoate -> AMP + H+ + (R)-Pantothenate + Diphosphate in the cytoplasm. pantothenate synthase (EC 6.3.2.1), encoded by 857577.3.51.peg. MetaNetX MNXR4088.
- ATP + (R)-Pantothenate -> D-4-Phosphopantothenate + ADP + H+ in the cytoplasm. Pantothenate Kinase (EC 2.7.1.33), encoded by 857577.3.1636_9.peg. Rhea 16376; KEGG R03018; MetaNetX MNXR103050.
- D-4-Phosphopantothenate + ATP + L-cysteine -> N-((R)-4-Phosphopantothenoyl)-L-cysteine + AMP + H+ + Diphosphate in the cytoplasm. Phosphopantothenate-Cysteine Ligase (EC 6.3.2.-, 6.3.2.5), encoded by E9O_04319. Rhea 25159; KEGG R04230; MetaNetX MNXR103120.
- N-((R)-4-Phosphopantothenoyl)-L-cysteine + H+ -> CO2 + Pantetheine 4-phosphate in the cytoplasm. Phosphopantothenoylcysteine Decarboxylase (EC 4.1.1.36), encoded by 857577.3.869.peg. Rhea 16796; KEGG R03269; MetaNetX MNXR103098.
- ATP + H+ + Pantetheine 4-phosphate -> Dephospho-CoA + Diphosphate in the cytoplasm. Phosphopantetheine Adenylyltransferase (Ec 2.7.7.3), encoded by 857577.3.155_15.peg. MetaNetX MNXR4514.
- ATP + Dephospho-CoA -> ADP + CoA + H+ in the cytoplasm. Dephospho Coenzyme A Kinase (EC 2.7.1.24), encoded by 857577.3.1769_12.peg. Rhea 18248; KEGG R00130; MetaNetX MNXR97762.
- ATP + pantetheine <-> ADP + H+ + Pantetheine 4-phosphate in the cytoplasm. ATP:Pantothenate 4-Phosphotransferase (EC 2.7.1.33), encoded by 857577.3.1636_9.peg. MetaNetX MNXR5843.
- D-4-Phosphopantothenate + CTP + L-cysteine -> N-((R)-4-Phosphopantothenoyl)-L-cysteine + CMP + H+ + Diphosphate in the cytoplasm. (R)-4-Phosphopantothenate:L-Cysteine Ligase Ec:6.3.2.5, encoded by 857577.3.869.peg. MetaNetX MNXR4400.

Genes: 857577.3.1769_12.peg, E9O_03809, 857577.3.52.peg, 857577.3.51.peg, 857577.3.1636_9.peg, 857577.3.869.peg, E9O_04319, 857577.3.155_15.peg

Subsystem: CoA synthesis